Psychrobacter_cryohalolentis_S28_bc23__testmultiplegenomes.RAST.fbamodel (TheMEMOLab/SalmonMicrobialGenomeAtlas_SMGA): Arginine and proline metabolism
Organism: Psychrobacter cryohalolentis
24 reactions and 30 genes.
The model file names no subsystems; reactions are grouped by the subsystem or pathway that their identifiers have in BiGG, VMH, KEGG or MetaCyc, so a group may be only a fragment of its pathway.

- 2 H2O + ATP + N-Methylhydantoin → ADP + Phosphate + 2 H+ + N-Carbamoylsarcosine in the cytosol_0. N-Methylimidazolidine-2,4-dione amidohydrolase (ATP-hydrolysing) (EC 3.5.2.14), encoded by Psychrobacter_cryohalolentis_S28_bc23__testmultiplegenomes.RAST.CDS.1490 or Psychrobacter_cryohalolentis_S28_bc23__testmultiplegenomes.RAST.CDS.1491.
- 2-Oxoglutarate + N-Acetylornithine ⇌ L-Glutamate + 2-Acetamido-5-oxopentanoate in the cytosol_0. N2-Acetyl-L-ornithine:2-oxoglutarate aminotransferase (EC 2.6.1.11), encoded by Psychrobacter_cryohalolentis_S28_bc23__testmultiplegenomes.RAST.CDS.1523.
- ATP + L-Glutamate → ADP + L-Glutamyl 5-phosphate in the cytosol_0. ATP:L-glutamate 5-phosphotransferase (EC 2.7.2.11), encoded by Psychrobacter_cryohalolentis_S28_bc23__testmultiplegenomes.RAST.CDS.1818.
- NADPH + H+ + L-Glutamyl 5-phosphate → NADP + Phosphate + L-Glutamate5-semialdehyde in the cytosol_0. L glutamate 5 semialdehyde NADP plus 5 oxidoreductase phosphorylating (EC 1.2.1.41), encoded by Psychrobacter_cryohalolentis_S28_bc23__testmultiplegenomes.RAST.CDS.354.
- L-Glutamate5-semialdehyde → H2O + H+ + 1-Pyrroline-5-carboxylate in the cytosol_0. L-glutamate 5-semialdehyde dehydratase (spontaneous), encoded by unknown gene.
- FAD + L-Proline ⇌ FADH2 + 1-Pyrroline-5-carboxylate in the cytosol_0. Proline dehydrogenase (EC 1.5.99.8), encoded by Psychrobacter_cryohalolentis_S28_bc23__testmultiplegenomes.RAST.CDS.1259 or Psychrobacter_cryohalolentis_S28_bc23__testmultiplegenomes.RAST.CDS.1260.
- NADP + L-Proline ⇌ NADPH + 2 H+ + 1-Pyrroline-5-carboxylate in the cytosol_0. L-Proline:NADP+ 5-oxidoreductase (EC 1.5.1.2), encoded by Psychrobacter_cryohalolentis_S28_bc23__testmultiplegenomes.RAST.CDS.183.
- NAD + L-Proline ⇌ NADH + 2 H+ + 1-Pyrroline-5-carboxylate in the cytosol_0. L-Proline:NAD+ 5-oxidoreductase (EC 1.5.1.2), encoded by Psychrobacter_cryohalolentis_S28_bc23__testmultiplegenomes.RAST.CDS.183.
- H2O + NAD + L-Glutamate5-semialdehyde → NADH + L-Glutamate + 2 H+ in the cytosol_0. L-Glutamate 5-semialdehyde:NAD+ oxidoreductase (EC 1.2.1.88, 1.5.1.12), encoded by Psychrobacter_cryohalolentis_S28_bc23__testmultiplegenomes.RAST.CDS.1260 or Psychrobacter_cryohalolentis_S28_bc23__testmultiplegenomes.RAST.CDS.1259.
- Acetyl-CoA + L-Glutamate → CoA + H+ + N-Acetyl-L-glutamate in the cytosol_0. Acetyl-CoA:L-glutamate N-acetyltransferase (EC 2.3.1.1), encoded by (Psychrobacter_cryohalolentis_S28_bc23__testmultiplegenomes.RAST.CDS.2576 or Psychrobacter_cryohalolentis_S28_bc23__testmultiplegenomes.RAST.CDS.1319) or (Psychrobacter_cryohalolentis_S28_bc23__testmultiplegenomes.RAST.CDS.2210 or Psychrobacter_cryohalolentis_S28_bc23__testmultiplegenomes.RAST.CDS.2097).
- L-Glutamate + N-Acetylornithine ⇌ Ornithine + N-Acetyl-L-glutamate in the cytosol_0. N2-Acetyl-L-ornithine:L-glutamate N-acetyltransferase (EC 2.3.1.35), encoded by Psychrobacter_cryohalolentis_S28_bc23__testmultiplegenomes.RAST.CDS.1319.
- Ornithine + H+ → CO2 + Putrescine in the cytosol_0. L ornithine carboxy lyase putrescine forming (EC 4.1.1.17), encoded by Psychrobacter_cryohalolentis_S28_bc23__testmultiplegenomes.RAST.CDS.36.
- NADPH + H+ + Putrescine + L-Aspartate4-semialdehyde ⇌ H2O + NADP + (2S)-2-amino-5-[(3-aminopropyl)amino]pentanoate in the cytosol_0. carboxyspermidine NADP plus oxidoreductase (EC 1.5.1.-, 1.5.1.43), encoded by Psychrobacter_cryohalolentis_S28_bc23__testmultiplegenomes.RAST.CDS.1625.
- H+ + (2S)-2-amino-5-[(3-aminopropyl)amino]pentanoate → CO2 + Spermidine in the cytosol_0. carboxyspermidine carboxy-lyase (spermidine-forming) (EC 4.1.1.-, 4.1.1.96), encoded by Psychrobacter_cryohalolentis_S28_bc23__testmultiplegenomes.RAST.CDS.1627 or Psychrobacter_cryohalolentis_S28_bc23__testmultiplegenomes.RAST.CDS.1626.
- Ornithine → NH3 + L-Proline in the cytosol_0. L ornithine ammonia lyase cyclizing L proline forming (EC 4.3.1.12), encoded by Psychrobacter_cryohalolentis_S28_bc23__testmultiplegenomes.RAST.CDS.974 or Psychrobacter_cryohalolentis_S28_bc23__testmultiplegenomes.RAST.CDS.1946 or Psychrobacter_cryohalolentis_S28_bc23__testmultiplegenomes.RAST.CDS.1003.
- Ornithine + Carbamoylphosphate → Phosphate + H+ + Citrulline in the cytosol_0. Carbamoyl-phosphate:L-ornithine carbamoyltransferase (EC 2.1.3.3), encoded by Psychrobacter_cryohalolentis_S28_bc23__testmultiplegenomes.RAST.CDS.1581.
- ATP + N-Acetyl-L-glutamate ⇌ ADP + n-acetylglutamyl-phosphate in the cytosol_0. ATP:N-acetyl-L-glutamate 5-phosphotransferase (EC 2.7.2.8), encoded by Psychrobacter_cryohalolentis_S28_bc23__testmultiplegenomes.RAST.CDS.634.
- NADPH + H+ + n-acetylglutamyl-phosphate → NADP + Phosphate + 2-Acetamido-5-oxopentanoate in the cytosol_0. N acetyl L glutamate 5 semialdehyde NADP plus 5 oxidoreductase phosphrylating (EC 1.2.1.38), encoded by Psychrobacter_cryohalolentis_S28_bc23__testmultiplegenomes.RAST.CDS.1816.
- H2O + 4-Guanidinobutanoate ⇌ Urea + GABA in the cytosol_0. 4-Guanidinobutanoate amidinohydrolase (EC 3.5.3.7), encoded by Psychrobacter_cryohalolentis_S28_bc23__testmultiplegenomes.RAST.CDS.1687.
- H2O + L-Arginine → Ornithine + Urea in the cytosol_0. L-Arginine amidinohydrolase (EC 3.5.3.1), encoded by Psychrobacter_cryohalolentis_S28_bc23__testmultiplegenomes.RAST.CDS.1945.
- H2O + NADP + 4-Aminobutanal → NADPH + 2 H+ + GABA in the cytosol_0. 4-Aminobutyraldehyde:NAD+ oxidoreductase (EC 1.2.1.3), encoded by Psychrobacter_cryohalolentis_S28_bc23__testmultiplegenomes.RAST.CDS.1130 or Psychrobacter_cryohalolentis_S28_bc23__testmultiplegenomes.RAST.CDS.1200 or Psychrobacter_cryohalolentis_S28_bc23__testmultiplegenomes.RAST.CDS.1991.
- H2O + NAD + 4-Aminobutanal → NADH + 2 H+ + GABA in the cytosol_0. 4-aminobutanal:NAD+ 1-oxidoreductase (EC 1.2.1.-, 1.2.1.19, 1.2.1.3), encoded by (Psychrobacter_cryohalolentis_S28_bc23__testmultiplegenomes.RAST.CDS.1991 or Psychrobacter_cryohalolentis_S28_bc23__testmultiplegenomes.RAST.CDS.1200 or Psychrobacter_cryohalolentis_S28_bc23__testmultiplegenomes.RAST.CDS.1130) or Psychrobacter_cryohalolentis_S28_bc23__testmultiplegenomes.RAST.CDS.1029.
- H2O + Agmatine → NH3 + N-Carbamoylputrescine in the cytosol_0. Agmatine iminohydrolase (EC 3.5.3.12), encoded by Psychrobacter_cryohalolentis_S28_bc23__testmultiplegenomes.RAST.CDS.892.
- H2O + 2 H+ + N-Carbamoylputrescine → CO2 + NH3 + Putrescine in the cytosol_0. N-Carbamoylputrescine amidohydrolase (EC 3.5.1.53), encoded by Psychrobacter_cryohalolentis_S28_bc23__testmultiplegenomes.RAST.CDS.893.